Pathway: Biosynthesis of secondary metabolites - Paracrocinitomix mangrovi (part 2 of 2)
KEGG pathway crm01110
Organism: Paracrocinitomix mangrovi (Prokaryotes > Bacteria > Bacteroidota > Paracrocinitomix)
The steps and any description are KEGG's general ones. This genome's genes are matched to them by orthology.

Further reactions:
* Chorismate <=> Anthranilate. Chorismate + L-Glutamine <=> Anthranilate + Pyruvate + L-Glutamate (R00986, EC 4.1.3.27). Catalysed by anthranilate synthase component II: K6119_00960.
* alpha-Carotene <=> Zeinoxanthin. alpha-Carotene + 2 Reduced ferredoxin + H+ + Oxygen <=> Zeinoxanthin + 2 Oxidized ferredoxin + H2O (R07530, EC 1.14.15.24). Catalysed by beta-carotene 3-hydroxylase: K6119_08815.
* Canthaxanthin <=> Phoenicoxanthin. Canthaxanthin + 2 Reduced ferredoxin + H+ + Oxygen <=> Phoenicoxanthin + 2 Oxidized ferredoxin + H2O (R07568, EC 1.14.15.24). Catalysed by beta-carotene 3-hydroxylase: K6119_08815.
* Phoenicoxanthin <=> Astaxanthin. Phoenicoxanthin + 2 Reduced ferredoxin + H+ + Oxygen <=> Astaxanthin + 2 Oxidized ferredoxin + H2O (R07572, EC 1.14.15.24). Catalysed by beta-carotene 3-hydroxylase: K6119_08815.
* Chorismate <=> Prephenate (R01715, EC 5.4.99.5). Catalysed by chorismate mutase: K6119_04650.
* Phenylpyruvate <=> L-Phenylalanine. L-Phenylalanine + 2-Oxoglutarate <=> Phenylpyruvate + L-Glutamate (R00694, EC 2.6.1.1, 2.6.1.9). Catalysed by aspartate aminotransferase: K6119_02925, K6119_04815; histidinol-phosphate aminotransferase: hisC.
* L-Ornithine <=> D-Ornithine (R00672, EC 5.1.1.12). Catalysed by ornithine racemase: K6119_16855.
* 4,4'-Diapophytoene <=> 4,4'-Diaponeurosporene. 4,4'-Diapophytoene + 3 FAD <=> 4,4'-Diaponeurosporene + 3 FADH2 (R07653, EC 1.3.8.2). Catalysed by 4,4'-diapophytoene desaturase: crtI (K6119_08825).
* 24-Methylenecholesterol <=> 24-epi-Campesterol. 24-Methylenecholesterol + NADPH + H+ <=> 24-epi-Campesterol + NADP+ (R11096, EC 1.3.1.-). Catalysed by Delta24-sterol reductase: K6119_18050.
* trans,trans-Farnesyl diphosphate <=> di-trans,poly-cis-Undecaprenyl diphosphate. trans,trans-Farnesyl diphosphate + 8 Isopentenyl diphosphate <=> di-trans,poly-cis-Undecaprenyl diphosphate + 8 Diphosphate (R06447, EC 2.5.1.31). Catalysed by undecaprenyl diphosphate synthase: K6119_08675.
* trans,trans-Farnesyl diphosphate <=> all-trans-Octaprenyl diphosphate. trans,trans-Farnesyl diphosphate + 5 Isopentenyl diphosphate <=> all-trans-Octaprenyl diphosphate + 5 Diphosphate (R09248, EC 2.5.1.90). Catalysed by octaprenyl-diphosphate synthase: K6119_14295.
* Zymosterol <=> 5alpha-Cholest-8-en-3beta-ol. Zymosterol + NADPH + H+ <=> 5alpha-Cholest-8-en-3beta-ol + NADP+ (R07498, EC 1.3.1.72). Catalysed by Delta24-sterol reductase: K6119_18050.
* Acyl-carrier protein + Malonyl-CoA <=> Malonyl-[acyl-carrier protein]. Malonyl-CoA + Acyl-carrier protein <=> CoA + Malonyl-[acyl-carrier protein] (R01626, EC 2.3.1.39). Catalysed by [acyl-carrier-protein] S-malonyltransferase: fabD (K6119_06895).
* Acetyl-CoA <=> Malonyl-CoA. ATP + Acetyl-CoA + HCO3- <=> ADP + Orthophosphate + Malonyl-CoA (R00742, EC 6.4.1.2). Catalysed by acetyl-CoA carboxylase, biotin carboxylase subunit: K6119_03745, accC (K6119_14055); acetyl-CoA carboxylase carboxyl transferase subunit alpha: K6119_02875; acetyl-CoA carboxylase carboxyl transferase subunit beta: accD (K6119_18835); acetyl-CoA carboxylase biotin carboxyl carrier protein: accB (K6119_14045).
* Acetate <=> Acetyl-CoA. ATP + Acetate + CoA <=> AMP + Diphosphate + Acetyl-CoA (R00235, EC 6.2.1.1). Catalysed by acetyl-CoA synthetase: acs (K6119_16685).
* Propanoyl-CoA + Acetyl-CoA <=> 2-Methylacetoacetyl-CoA. Propanoyl-CoA + Acetyl-CoA <=> CoA + 2-Methylacetoacetyl-CoA (R00927, EC 2.3.1.16). Catalysed by acetyl-CoA acyltransferase: K6119_05595.
* Acetaldehyde <=> Acetate. Acetaldehyde + NADP+ + H2O <=> Acetate + NADPH + H+ (R00711, EC 1.2.1.-). Catalysed by aldehyde dehydrogenase: K6119_16630.
* Malonyl-CoA <=> Dodecanoyl-[acyl-carrier protein]. Malonyl-CoA + Acetyl-CoA <=> Dodecanoyl-[acyl-carrier protein] (R11671). Catalysed by 3-oxoacyl-[acyl-carrier protein] reductase: fabG (K6119_03865), K6119_14265, K6119_16745; enoyl-[acyl-carrier protein] reductase I: K6119_04020; [acyl-carrier-protein] S-malonyltransferase: fabD.
* L-Aspartate <=> Oxaloacetate. L-Aspartate + 2-Oxoglutarate <=> Oxaloacetate + L-Glutamate (R00355, EC 2.6.1.1). Catalysed by aspartate aminotransferase: K6119_02925, K6119_04815.
* Oxaloacetate <=> Phosphoenolpyruvate. ATP + Oxaloacetate <=> ADP + Phosphoenolpyruvate + CO2 (R00341, EC 4.1.1.49). Catalysed by phosphoenolpyruvate carboxykinase (ATP): pckA (K6119_00070).
* Pyruvate <=> Phosphoenolpyruvate. ATP + Pyruvate + H2O <=> AMP + Phosphoenolpyruvate + Orthophosphate (R00199, EC 2.7.9.2). Catalysed by pyruvate, water dikinase: K6119_10930.
* Pyruvate <=> Phosphoenolpyruvate. ATP + Pyruvate <=> ADP + Phosphoenolpyruvate (R00200, EC 2.7.1.40). Catalysed by pyruvate kinase: pyk (K6119_14095).
* Pyruvate <=> Acetyl-CoA. Pyruvate + CoA + NAD+ <=> Acetyl-CoA + CO2 + NADH + H+ (R00209, EC 1.2.1.104). Catalysed by pyruvate dehydrogenase E1 component subunit alpha: pdhA (K6119_06860); pyruvate dehydrogenase E1 component subunit beta: K6119_14380; dihydrolipoyl dehydrogenase: K6119_00205, lpdA; pyruvate dehydrogenase E2 component (dihydrolipoyllysine-residue acetyltransferase): K6119_06865.
* Sinapyl alcohol <=> Syringyl lignin (R03919, EC 1.11.1.21). Catalysed by catalase-peroxidase: katG (K6119_11415), katG (K6119_11960).
* L-Tyrosine <=> 3-(4-Hydroxyphenyl)pyruvate. L-Tyrosine + 2-Oxoglutarate <=> 3-(4-Hydroxyphenyl)pyruvate + L-Glutamate (R00734, EC 2.6.1.1, 2.6.1.9). Catalysed by aspartate aminotransferase: K6119_02925, K6119_04815; histidinol-phosphate aminotransferase: hisC.
* Coniferyl alcohol <=> Guaiacyl lignin (R02596, EC 1.11.1.21). Catalysed by catalase-peroxidase: katG.
* 4-Coumaryl alcohol <=> p-Hydroxyphenyl lignin (R04007, EC 1.11.1.21). Catalysed by catalase-peroxidase: katG.
* Dimethylallyl diphosphate <=> tRNA containing 6-isopentenyladenosine. Dimethylallyl diphosphate + tRNA adenine <=> Diphosphate + tRNA containing 6-isopentenyladenosine (R01122, EC 2.5.1.75). Catalysed by tRNA dimethylallyltransferase: miaA (K6119_01590), miaA (K6119_02680).
* Dimethylallyl diphosphate <=> 1-Hydroxy-2-methyl-2-butenyl 4-diphosphate. Dimethylallyl diphosphate + 2 Oxidized ferredoxin + H2O <=> 1-Hydroxy-2-methyl-2-butenyl 4-diphosphate + 2 Reduced ferredoxin + 2 H+ (R08210, EC 1.17.7.4). Catalysed by 4-hydroxy-3-methylbut-2-en-1-yl diphosphate reductase: K6119_19265.
* L-Valine <=> 3-Methyl-2-oxobutanoic acid. L-Valine + H2O + NAD+ <=> 3-Methyl-2-oxobutanoic acid + Ammonia + NADH + H+ (R01434, EC 1.4.1.9). Catalysed by leucine dehydrogenase: K6119_01065.
* L-Isoleucine <=> (S)-3-Methyl-2-oxopentanoic acid. L-Isoleucine + NAD+ + H2O <=> (S)-3-Methyl-2-oxopentanoic acid + Ammonia + NADH + H+ (R02196, EC 1.4.1.9). Catalysed by leucine dehydrogenase: K6119_01065.
* 2-Oxoglutarate <=> Succinyl-CoA. 2-Oxoglutarate + CoA + NAD+ <=> Succinyl-CoA + CO2 + NADH + H+ (R08549, EC 1.2.1.105). Catalysed by 2-oxoglutarate dehydrogenase E1 component: K6119_13950; dihydrolipoyl dehydrogenase: K6119_00205, lpdA; 2-oxoglutarate dehydrogenase E2 component (dihydrolipoamide succinyltransferase): K6119_06005, odhB (K6119_13955).
* Uroporphyrinogen I <=> Coproporphyrinogen I. Uroporphyrinogen I <=> Coproporphyrinogen I + 4 CO2 (R04972, EC 4.1.1.37). Catalysed by uroporphyrinogen decarboxylase: hemE.
* Heme <=> Heme O. Heme + H2O + trans,trans-Farnesyl diphosphate <=> Heme O + Diphosphate (R07411, EC 2.5.1.141). Catalysed by heme o synthase: cyoE (K6119_07830).
* Heme O <=> Heme A. Heme O + H2O + 2 Acceptor <=> Heme A + 2 Reduced acceptor (R07412, EC 1.17.99.9). Catalysed by heme a synthase: K6119_13690.
* 3-Phospho-D-glycerate <=> 3-Phospho-D-glyceroyl phosphate. ATP + 3-Phospho-D-glycerate <=> ADP + 3-Phospho-D-glyceroyl phosphate (R01512, EC 2.7.2.3). Catalysed by phosphoglycerate kinase: K6119_06805.
* 3-Phospho-D-glycerate <=> 3-Phosphonooxypyruvate. 3-Phospho-D-glycerate + NAD+ <=> 3-Phosphonooxypyruvate + NADH + H+ (R01513, EC 1.1.1.95). Catalysed by D-3-phosphoglycerate dehydrogenase / 2-oxoglutarate reductase: K6119_04455, K6119_05830.
* L-Serine <=> Pyruvate. L-Serine <=> Pyruvate + Ammonia (R00220, EC 4.3.1.17). Catalysed by L-serine dehydratase: K6119_16435.
* O-Phospho-L-serine <=> 3-Phosphonooxypyruvate. O-Phospho-L-serine + 2-Oxoglutarate <=> 3-Phosphonooxypyruvate + L-Glutamate (R04173, EC 2.6.1.52). Catalysed by phosphoserine aminotransferase: serC (K6119_04450).
* L-Serine <=> L-Cysteine. L-Serine + Hydrogen sulfide <=> L-Cysteine + H2O (R00891, EC 4.2.1.22). Catalysed by cystathionine beta-synthase: K6119_18105.
* L-Serine <=> L-Cystathionine. L-Serine + L-Homocysteine <=> L-Cystathionine + H2O (R01290, EC 4.2.1.22). Catalysed by cystathionine beta-synthase: K6119_18105.
* L-Cystathionine <=> L-Homocysteine. L-Cystathionine + H2O <=> L-Homocysteine + Ammonia + Pyruvate (R01286, EC 4.4.1.13). Catalysed by cysteine-S-conjugate beta-lyase: K6119_10555.
* L-Homocysteine <=> L-Methionine. 5-Methyltetrahydrofolate + L-Homocysteine <=> Tetrahydrofolate + L-Methionine (R00946, EC 2.1.1.13). Catalysed by 5-methyltetrahydrofolate--homocysteine methyltransferase: metH (K6119_07585).
* 2-Oxo-5-methylthiopentanoic acid <=> Homomethionine. 2-Oxo-5-methylthiopentanoic acid + L-Amino acid <=> Homomethionine + 2-Oxo acid (R08622, EC 2.6.1.-). Catalysed by branched-chain amino acid aminotransferase: K6119_02690, K6119_05485.
* 2-Phospho-D-glycerate <=> Phosphoenolpyruvate. 2-Phospho-D-glycerate <=> Phosphoenolpyruvate + H2O (R00658, EC 4.2.1.11). Catalysed by enolase 1/2/3: eno (K6119_06385).
* 2-Phospho-D-glycerate <=> 3-Phospho-D-glycerate (R01518, EC 5.4.2.12). Catalysed by 2,3-bisphosphoglycerate-independent phosphoglycerate mutase: gpmI (K6119_08395).
* Ammonia <=> L-Glutamine. L-Glutamine + H2O <=> L-Glutamate + Ammonia (R00256, EC 3.5.1.2, 6.3.5.5). Catalysed by carbamoyl-phosphate synthase large subunit: K6119_04515, carB; carbamoyl-phosphate synthase small subunit: carA; phosphoribosylformylglycinamidine synthase subunit PurQ / glutaminase: purQ (K6119_09170).
* L-Proline <=> (S)-1-Pyrroline-5-carboxylate. L-Proline + NAD+ <=> (S)-1-Pyrroline-5-carboxylate + NADH + H+ (R01248, EC 1.5.1.2). Catalysed by pyrroline-5-carboxylate reductase: proC (K6119_03585).
* L-Proline <=> (S)-1-Pyrroline-5-carboxylate. L-Proline + NADP+ <=> (S)-1-Pyrroline-5-carboxylate + NADPH + H+ (R01251, EC 1.5.1.2). Catalysed by pyrroline-5-carboxylate reductase: proC.
* L-Proline <=> (S)-1-Pyrroline-5-carboxylate. L-Proline + Quinone <=> (S)-1-Pyrroline-5-carboxylate + Hydroquinone (R01253, EC 1.5.5.2). Catalysed by proline dehydrogenase: K6119_16995.
* CDP-diacylglycerol <=> Phosphatidylserine. CDP-diacylglycerol + L-Serine <=> CMP + Phosphatidylserine (R01800, EC 2.7.8.8). Catalysed by CDP-diacylglycerol---serine O-phosphatidyltransferase: K6119_17565.
* Phosphatidylserine <=> Phosphatidylethanolamine. Phosphatidylserine <=> Phosphatidylethanolamine + CO2 (R02055, EC 4.1.1.65). Catalysed by phosphatidylserine decarboxylase: K6119_18355.
* Phosphatidate <=> CDP-diacylglycerol. CTP + Phosphatidate <=> Diphosphate + CDP-diacylglycerol (R01799, EC 2.7.7.41). Catalysed by phosphatidate cytidylyltransferase: K6119_18360.
* Phosphatidate <=> 1-Acyl-sn-glycerol 3-phosphate. Phosphatidate + CoA <=> 1-Acyl-sn-glycerol 3-phosphate + Acyl-CoA (R02241, EC 2.3.1.51). Catalysed by 1-acyl-sn-glycerol-3-phosphate acyltransferase: K6119_11175, K6119_18975.
* ADP <=> ATP. ATP + NDP <=> ADP + Nucleoside triphosphate (R00331, EC 2.7.4.6). Catalysed by nucleoside-diphosphate kinase: K6119_05120.
* L-Ornithine <=> L-Glutamate 5-semialdehyde. L-Ornithine + 2-Oxoglutarate <=> L-Glutamate 5-semialdehyde + L-Glutamate (R00667, EC 2.6.1.13). Catalysed by ornithine--oxo-acid transaminase: rocD (K6119_01570).
* sn-Glycerol 3-phosphate <=> Glycerone phosphate. sn-Glycerol 3-phosphate + NAD+ <=> Glycerone phosphate + NADH + H+ (R00842, EC 1.1.1.94). Catalysed by glycerol-3-phosphate dehydrogenase (NAD(P)+): K6119_08860.
* sn-Glycerol 3-phosphate <=> Glycerone phosphate. sn-Glycerol 3-phosphate + NADP+ <=> Glycerone phosphate + NADPH + H+ (R00844, EC 1.1.1.94). Catalysed by glycerol-3-phosphate dehydrogenase (NAD(P)+): K6119_08860.
* D-Ribulose 5-phosphate <=> D-Xylulose 5-phosphate (R01529, EC 5.1.3.1). Catalysed by ribulose-phosphate 3-epimerase: K6119_01605, rpe (K6119_04460).
* 2-Polyprenyl-6-methoxy-1,4-benzoquinone <=> 2-Polyprenyl-3-methyl-6-methoxy-1,4-benzoquinone. 2-Polyprenyl-6-methoxy-1,4-benzoquinone + S-Adenosyl-L-methionine <=> 2-Polyprenyl-3-methyl-6-methoxy-1,4-benzoquinone + S-Adenosyl-L-homocysteine (R08774). Catalysed by demethylmenaquinone methyltransferase / 2-methoxy-6-polyprenyl-1,4-benzoquinol methylase: ubiE.
* D-Fructose 6-phosphate <=> D-Fructose 1,6-bisphosphate. ATP + D-Fructose 6-phosphate <=> ADP + D-Fructose 1,6-bisphosphate (R00756, EC 2.7.1.11). Catalysed by 6-phosphofructokinase 1: pfkA (K6119_05890).
* D-Fructose 1,6-bisphosphate <=> Glycerone phosphate + D-Glyceraldehyde 3-phosphate (R01068, EC 4.1.2.13). Catalysed by fructose-bisphosphate aldolase, class I: K6119_18840.
* D-Glyceraldehyde 3-phosphate <=> Glycerone phosphate (R01015, EC 5.3.1.1). Catalysed by triosephosphate isomerase (TIM): tpiA (K6119_17835).
* D-Glyceraldehyde 3-phosphate <=> 3-Phospho-D-glyceroyl phosphate. D-Glyceraldehyde 3-phosphate + Orthophosphate + NAD+ <=> 3-Phospho-D-glyceroyl phosphate + NADH + H+ (R01061, EC 1.2.1.12). Catalysed by glyceraldehyde 3-phosphate dehydrogenase (phosphorylating): K6119_02525, gap (K6119_02975).
* D-Glyceraldehyde 3-phosphate + D-Fructose 6-phosphate <=> D-Erythrose 4-phosphate + D-Xylulose 5-phosphate. D-Fructose 6-phosphate + D-Glyceraldehyde 3-phosphate <=> D-Erythrose 4-phosphate + D-Xylulose 5-phosphate (R01067, EC 2.2.1.1). Catalysed by transketolase: K6119_03090, K6119_03100.
* D-Glyceraldehyde 3-phosphate + Sedoheptulose 7-phosphate <=> D-Xylulose 5-phosphate + D-Ribose 5-phosphate. Sedoheptulose 7-phosphate + D-Glyceraldehyde 3-phosphate <=> D-Ribose 5-phosphate + D-Xylulose 5-phosphate (R01641, EC 2.2.1.1). Catalysed by transketolase: K6119_03090, K6119_03100.
* D-Ribose 5-phosphate <=> 5-Phospho-alpha-D-ribose 1-diphosphate. ATP + D-Ribose 5-phosphate <=> AMP + 5-Phospho-alpha-D-ribose 1-diphosphate (R01049, EC 2.7.6.1). Catalysed by ribose-phosphate pyrophosphokinase: K6119_11855, prs (K6119_13605).
* D-Ribose 5-phosphate <=> D-Ribulose 5-phosphate (R01056, EC 5.3.1.6). Catalysed by ribose 5-phosphate isomerase B: rpiB (K6119_12560).
* D-Glyceraldehyde 3-phosphate + Sedoheptulose 7-phosphate <=> D-Erythrose 4-phosphate + D-Fructose 6-phosphate. Sedoheptulose 7-phosphate + D-Glyceraldehyde 3-phosphate <=> D-Erythrose 4-phosphate + D-Fructose 6-phosphate (R08575, EC 2.2.1.2). Catalysed by transaldolase: fsa (K6119_17440).
* D-Fructose 6-phosphate <=> D-Fructose 1,6-bisphosphate. D-Fructose 1,6-bisphosphate + H2O <=> D-Fructose 6-phosphate + Orthophosphate (R00762, EC 3.1.3.11). Catalysed by fructose-1,6-bisphosphatase I: fbp (K6119_09190).
* D-Mannose 1-phosphate <=> NDP-D-mannose (R11429). Catalysed by NDP-mannose synthase: K6119_17725.
* 2-Oxoadipate <=> Glutaryl-CoA. 2-Oxoadipate + CoA + NAD+ <=> Glutaryl-CoA + CO2 + NADH + H+ (R01933, EC 1.2.1.-). Catalysed by dihydrolipoyl dehydrogenase: K6119_00205, lpdA; 2-oxoglutarate dehydrogenase E2 component (dihydrolipoamide succinyltransferase): K6119_06005, odhB.
* Glutaryl-CoA <=> Crotonoyl-CoA. Glutaryl-CoA + Electron-transferring flavoprotein <=> Crotonoyl-CoA + Reduced electron-transferring flavoprotein + CO2 (R02488, EC 1.3.8.6). Catalysed by glutaryl-CoA dehydrogenase: K6119_08925.
* L-Arginine <=> Urea + L-Ornithine. L-Arginine + H2O <=> L-Ornithine + Urea (R00551, EC 3.5.3.1). Catalysed by arginase: K6119_19215.
* L-Arginine <=> Agmatine. L-Arginine <=> Agmatine + CO2 (R00566, EC 4.1.1.19). Catalysed by arginine decarboxylase: K6119_16860.
* N1-(3-Aminopropyl)agmatine <=> Spermidine. N1-(3-Aminopropyl)agmatine + H2O <=> Spermidine + Urea (R10347, EC 3.5.3.24). Catalysed by N1-aminopropylagmatine ureohydrolase: speB (K6119_16865).
* Propanoyl-CoA <=> (S)-Methylmalonyl-CoA. ATP + Propanoyl-CoA + HCO3- <=> ADP + Orthophosphate + (S)-Methylmalonyl-CoA (R01859, EC 6.4.1.3). Catalysed by propionyl-CoA carboxylase beta subunit: K6119_13395.
* Isocitrate <=> Oxalosuccinate. Isocitrate + NADP+ <=> Oxalosuccinate + NADPH + H+ (R01899, EC 1.1.1.42). Catalysed by isocitrate dehydrogenase: K6119_08440.
* Oxalosuccinate <=> 2-Oxoglutarate. Oxalosuccinate <=> 2-Oxoglutarate + CO2 (R00268, EC 1.1.1.42). Catalysed by isocitrate dehydrogenase: K6119_08440.
* (S)-Malate <=> Fumarate. (S)-Malate <=> Fumarate + H2O (R01082, EC 4.2.1.2). Catalysed by fumarate hydratase, class II: fumC (K6119_08365).
* alpha-D-Glucose 6-phosphate <=> beta-D-Glucose 6-phosphate (R02739, EC 5.3.1.9). Catalysed by glucose/mannose-6-phosphate isomerase: K6119_12690.
* alpha-D-Glucose 6-phosphate <=> beta-D-Fructose 6-phosphate (R02740, EC 5.3.1.9). Catalysed by glucose/mannose-6-phosphate isomerase: K6119_12690.
* alpha-D-Glucose 6-phosphate <=> D-Fructose 6-phosphate (R13199, EC 5.3.1.9). Catalysed by glucose/mannose-6-phosphate isomerase: K6119_12690.
* D-Glucose 6-phosphate <=> D-Glucose. ATP + D-Glucose <=> ADP + D-Glucose 6-phosphate (R00299, EC 2.7.1.2). Catalysed by glucokinase: K6119_00915.
* D-Glucose 6-phosphate <=> D-Fructose 6-phosphate (R00771, EC 5.3.1.9). Catalysed by glucose/mannose-6-phosphate isomerase: K6119_12690.
* L-Homoserine <=> O-Succinyl-L-homoserine. Succinyl-CoA + L-Homoserine <=> CoA + O-Succinyl-L-homoserine (R01777, EC 2.3.1.46). Catalysed by homoserine O-acetyltransferase/O-succinyltransferase: metX (K6119_01515).
* Succinate <=> Succinyl-CoA. ATP + Succinate + CoA <=> ADP + Orthophosphate + Succinyl-CoA (R00405, EC 6.2.1.5). Catalysed by succinyl-CoA synthetase alpha subunit: sucD (K6119_01680); succinyl-CoA synthetase beta subunit: sucC (K6119_03495).
* Succinate <=> Fumarate. Quinone + Succinate <=> Hydroquinone + Fumarate (R02164, EC 1.3.5.1). Catalysed by succinate dehydrogenase flavoprotein subunit: K6119_08720; succinate dehydrogenase iron-sulfur subunit: K6119_08715; succinate dehydrogenase cytochrome b subunit: K6119_08725.
* L-Threonine <=> Glycine. L-Threonine <=> Glycine + Acetaldehyde (R00751, EC 4.1.2.48). Catalysed by threonine aldolase: K6119_03345.
* Links Echinenone and 3'-Hydroxyechinenone. Echinenone + 2 Reduced ferredoxin + H+ + Oxygen <=> 3'-Hydroxyechinenone + 2 Oxidized ferredoxin + H2O (R07561, EC 1.14.15.24). Catalysed by beta-carotene 3-hydroxylase: K6119_08815.
* Links 3'-Hydroxyechinenone and Adonixanthin. 3'-Hydroxyechinenone + 2 Reduced ferredoxin + H+ + Oxygen <=> Adonixanthin + 2 Oxidized ferredoxin + H2O (R07569, EC 1.14.15.24). Catalysed by beta-carotene 3-hydroxylase: K6119_08815.
* Echinenone <=> 3-Hydroxyechinenone. Echinenone + 2 Reduced ferredoxin + H+ + Oxygen <=> 3-Hydroxyechinenone + 2 Oxidized ferredoxin + H2O (R07562, EC 1.14.15.24). Catalysed by beta-carotene 3-hydroxylase: K6119_08815.
* 3-Hydroxyechinenone <=> Adonixanthin. 3-Hydroxyechinenone + 2 Reduced ferredoxin + H+ + Oxygen <=> Adonixanthin + 2 Oxidized ferredoxin + H2O (R07570, EC 1.14.15.24). Catalysed by beta-carotene 3-hydroxylase: K6119_08815.
* Fe-coproporphyrin III <=> Coproporphyrin III. Fe-coproporphyrin III + 2 H+ <=> Coproporphyrin III + Fe2+ (R11329, EC 4.99.1.9). Catalysed by protoporphyrin/coproporphyrin ferrochelatase: hemH.
* Aminofructose 6-phosphate <=> Iminoerythrose 4-phosphate. Aminofructose 6-phosphate + D-Ribose 5-phosphate <=> Iminoerythrose 4-phosphate + Sedoheptulose 7-phosphate (R06590, EC 2.2.1.1). Catalysed by transketolase: K6119_03090, K6119_03100.
* 4,4'-Diaponeurosporene <=> 4,4'-Diapolycopene. 4,4'-Diaponeurosporene + FAD <=> 4,4'-Diapolycopene + FADH2 (R09746, EC 1.3.8.2). Catalysed by 4,4'-diapophytoene desaturase: crtI.
* AMP <=> ADP. ATP + AMP <=> 2 ADP (R00127, EC 2.7.4.3). Catalysed by adenylate kinase: K6119_05805.
* IMP <=> 1-(5'-Phosphoribosyl)-5-formamido-4-imidazolecarboxamide. IMP + H2O <=> 1-(5'-Phosphoribosyl)-5-formamido-4-imidazolecarboxamide (R01127, EC 3.5.4.10). Catalysed by phosphoribosylaminoimidazolecarboxamide formyltransferase / IMP cyclohydrolase: purH (K6119_13165).
* IMP <=> Xanthosine 5'-phosphate. IMP + NAD+ + H2O <=> Xanthosine 5'-phosphate + NADH + H+ (R01130, EC 1.1.1.205). Catalysed by IMP dehydrogenase: guaB (K6119_05060).
* Xanthosine 5'-phosphate <=> Xanthosine. Xanthosine 5'-phosphate + H2O <=> Xanthosine + Orthophosphate (R02719, EC 3.1.3.5). Catalysed by 5'-nucleotidase: K6119_01035; 5'/3'-nucleotidase: surE (K6119_05260).
* Xanthosine <=> Xanthine. Xanthosine + Orthophosphate <=> Xanthine + alpha-D-Ribose 1-phosphate (R02297, EC 2.4.2.1). Catalysed by purine-nucleoside phosphorylase: K6119_01220.
* L-Asparagine <=> L-Aspartate. L-Asparagine + H2O <=> L-Aspartate + Ammonia (R00485, EC 3.5.1.1). Catalysed by L-asparaginase: K6119_13220.
* Sulfate <=> Adenylyl sulfate. ATP + Sulfate <=> Diphosphate + Adenylyl sulfate (R00529, EC 2.7.7.4). Catalysed by sulfate adenylyltransferase subunit 1: K6119_18760; sulfate adenylyltransferase subunit 2: K6119_18755.
* L-Asparagine <=> L-Aspartate. ATP + L-Aspartate + L-Glutamine + H2O <=> AMP + Diphosphate + L-Asparagine + L-Glutamate (R00578, EC 6.3.5.4). Catalysed by asparagine synthase (glutamine-hydrolysing): asnB (K6119_00930), asnB (K6119_01630).
* 5-Phosphoribosylamine <=> 5-Phospho-alpha-D-ribose 1-diphosphate. 5-Phosphoribosylamine + Diphosphate + L-Glutamate <=> L-Glutamine + 5-Phospho-alpha-D-ribose 1-diphosphate + H2O (R01072, EC 2.4.2.14). Catalysed by amidophosphoribosyltransferase: K6119_07720.
* L-Leucine <=> 4-Methyl-2-oxopentanoate. L-Leucine + H2O + NAD+ <=> 4-Methyl-2-oxopentanoate + Ammonia + NADH + H+ (R01088, EC 1.4.1.9). Catalysed by leucine dehydrogenase: K6119_01065.
* L-Leucine <=> 4-Methyl-2-oxopentanoate. L-Leucine + 2-Oxoglutarate <=> 4-Methyl-2-oxopentanoate + L-Glutamate (R01090, EC 2.6.1.42). Catalysed by branched-chain amino acid aminotransferase: K6119_02690, K6119_05485.
* beta-D-Glucose <=> beta-D-Glucose 6-phosphate. ATP + beta-D-Glucose <=> ADP + beta-D-Glucose 6-phosphate (R01600, EC 2.7.1.2). Catalysed by glucokinase: K6119_00915.
* alpha-D-Glucose <=> alpha-D-Glucose 6-phosphate. ATP + alpha-D-Glucose <=> ADP + alpha-D-Glucose 6-phosphate (R01786, EC 2.7.1.2). Catalysed by glucokinase: K6119_00915.
* (S)-3-Hydroxybutanoyl-CoA <=> Crotonoyl-CoA. (S)-3-Hydroxybutanoyl-CoA <=> Crotonoyl-CoA + H2O (R03026, EC 4.2.1.150). Catalysed by short-chain-enoyl-CoA hydratase: K6119_13830.
* 5-Phosphoribosylamine <=> 5'-Phosphoribosylglycinamide. ATP + 5-Phosphoribosylamine + Glycine <=> ADP + Orthophosphate + 5'-Phosphoribosylglycinamide (R04144, EC 6.3.4.13). Catalysed by phosphoribosylamine---glycine ligase: purD (K6119_11565).
* 5'-Phosphoribosylglycinamide <=> 5'-Phosphoribosyl-N-formylglycinamide. 10-Formyltetrahydrofolate + 5'-Phosphoribosylglycinamide <=> Tetrahydrofolate + 5'-Phosphoribosyl-N-formylglycinamide (R04325, EC 2.1.2.2). Catalysed by phosphoribosylglycinamide formyltransferase 1: K6119_12985.
* 5'-Phosphoribosyl-N-formylglycinamide <=> 2-(Formamido)-N1-(5'-phosphoribosyl)acetamidine. ATP + 5'-Phosphoribosyl-N-formylglycinamide + L-Glutamine + H2O <=> ADP + Orthophosphate + 2-(Formamido)-N1-(5'-phosphoribosyl)acetamidine + L-Glutamate (R04463, EC 6.3.5.3). Catalysed by phosphoribosylformylglycinamidine synthase subunit PurS: purS (K6119_17560); phosphoribosylformylglycinamidine synthase subunit PurQ / glutaminase: purQ; phosphoribosylformylglycinamidine synthase subunit PurL: purL (K6119_17535).
* 2-(Formamido)-N1-(5'-phosphoribosyl)acetamidine <=> Aminoimidazole ribotide. ATP + 2-(Formamido)-N1-(5'-phosphoribosyl)acetamidine <=> ADP + Orthophosphate + Aminoimidazole ribotide (R04208, EC 6.3.3.1). Catalysed by phosphoribosylformylglycinamidine cyclo-ligase: K6119_14825.
* Aminoimidazole ribotide <=> 5-Carboxyamino-1-(5-phospho-D-ribosyl)imidazole. ATP + Aminoimidazole ribotide + HCO3- <=> ADP + Orthophosphate + 5-Carboxyamino-1-(5-phospho-D-ribosyl)imidazole (R07404, EC 6.3.4.18). Catalysed by 5-(carboxyamino)imidazole ribonucleotide synthase: K6119_18680.
* 5-Carboxyamino-1-(5-phospho-D-ribosyl)imidazole <=> 1-(5-Phospho-D-ribosyl)-5-amino-4-imidazolecarboxylate (R07405, EC 5.4.99.18). Catalysed by 5-(carboxyamino)imidazole ribonucleotide mutase: purE (K6119_18670).
* 1-(5-Phospho-D-ribosyl)-5-amino-4-imidazolecarboxylate <=> 1-(5'-Phosphoribosyl)-5-amino-4-(N-succinocarboxamide)-imidazole. ATP + 1-(5-Phospho-D-ribosyl)-5-amino-4-imidazolecarboxylate + L-Aspartate <=> ADP + Orthophosphate + 1-(5'-Phosphoribosyl)-5-amino-4-(N-succinocarboxamide)-imidazole (R04591, EC 6.3.2.6). Catalysed by phosphoribosylaminoimidazole-succinocarboxamide synthase: K6119_05155.
* 1-(5'-Phosphoribosyl)-5-amino-4-(N-succinocarboxamide)-imidazole <=> 1-(5'-Phosphoribosyl)-5-amino-4-imidazolecarboxamide. 1-(5'-Phosphoribosyl)-5-amino-4-(N-succinocarboxamide)-imidazole <=> Fumarate + 1-(5'-Phosphoribosyl)-5-amino-4-imidazolecarboxamide (R04559, EC 4.3.2.2). Catalysed by adenylosuccinate lyase: purB (K6119_05570).
* 1-(5'-Phosphoribosyl)-5-amino-4-imidazolecarboxamide <=> 1-(5'-Phosphoribosyl)-5-formamido-4-imidazolecarboxamide. 10-Formyltetrahydrofolate + 1-(5'-Phosphoribosyl)-5-amino-4-imidazolecarboxamide <=> Tetrahydrofolate + 1-(5'-Phosphoribosyl)-5-formamido-4-imidazolecarboxamide (R04560, EC 2.1.2.3). Catalysed by phosphoribosylaminoimidazolecarboxamide formyltransferase / IMP cyclohydrolase: purH.
* 2-Octaprenyl-6-methoxy-1,4-benzoquinone <=> 2-Octaprenyl-3-methyl-6-methoxy-1,4-benzoquinone. 2-Octaprenyl-6-methoxy-1,4-benzoquinone + S-Adenosyl-L-methionine <=> 2-Octaprenyl-3-methyl-6-methoxy-1,4-benzoquinone + S-Adenosyl-L-homocysteine (R04990). Catalysed by demethylmenaquinone methyltransferase / 2-methoxy-6-polyprenyl-1,4-benzoquinol methylase: ubiE.
* (S)-3-Methyl-2-oxopentanoic acid + Enzyme N6-(lipoyl)lysine <=> [Dihydrolipoyllysine-residue (2-methylpropanoyl)transferase] S-(2-methylbutanoyl)dihydrolipoyllysine + CO2 (R04225, EC 1.2.4.4). Catalysed by 2-oxoisovalerate dehydrogenase E1 component: K6119_00135, K6119_16545.
* Enzyme N6-(dihydrolipoyl)lysine + NAD+ <=> Enzyme N6-(lipoyl)lysine + NADH + H+ (R07618, EC 1.8.1.4). Catalysed by dihydrolipoyl dehydrogenase: K6119_00205, lpdA.

Other genes on the map:
* K6119_04955: VCBS repeat-containing protein [K21162]
* K6119_05845: VCBS repeat-containing protein [K21162]

Modules complete in this genome:
* C10-C20 isoprenoid biosynthesis, bacteria (M00364)
* Histidine biosynthesis, PRPP => histidine (M00026)
* Heme biosynthesis, plants and bacteria, glutamate => heme (M00121)
* C5 isoprenoid biosynthesis, non-mevalonate pathway (M00096)
* dTDP-L-Rha biosynthesis, Glc-1P => dTDP-L-Rha (M00793)

Related pathways:
* Glycolysis / Gluconeogenesis; Citrate cycle (TCA cycle); Pentose phosphate pathway; Ascorbate and aldarate metabolism; Steroid biosynthesis; Ubiquinone and other terpenoid-quinone biosynthesis; Arginine biosynthesis; Purine metabolism; Alanine, aspartate and glutamate metabolism; Glycine, serine and threonine metabolism; Monobactam biosynthesis; Cysteine and methionine metabolism; Valine, leucine and isoleucine degradation; Valine, leucine and isoleucine biosynthesis; Lysine biosynthesis; Histidine metabolism; Tryptophan metabolism; Phenylalanine, tyrosine and tryptophan biosynthesis; Novobiocin biosynthesis; Cyanoamino acid metabolism; Starch and sucrose metabolism; Streptomycin biosynthesis; Polyketide sugar unit biosynthesis; Acarbose and validamycin biosynthesis; Glycerophospholipid metabolism; alpha-Linolenic acid metabolism; Glyoxylate and dicarboxylate metabolism; Butanoate metabolism; Riboflavin metabolism; Pantothenate and CoA biosynthesis; Porphyrin metabolism; Terpenoid backbone biosynthesis; Carotenoid biosynthesis; Sesquiterpenoid and triterpenoid biosynthesis; Biosynthesis of enediyne antibiotics
